Bacillus_subtilis_subsp._subtilis_str._168_SEED_model (yw595/SEED): pyrimidine conversions
Organism: Bacillus subtilis subsp. subtilis str. 168
26 reactions and 16 genes.

reaction | equation | compartment | EC | gene rule | PMID
ATP:CMP phosphotransferase | ATP + CMP ⇌ ADP + CDP | cytosol | 2.7.4.14, 2.7.4.25 | peg.2293 | -
ATP:nucleoside-diphosphate phosphatransferase | ATP + CDP ⇌ ADP + CTP | cytosol | 2.7.4.6 | peg.2277 | -
UTP:ammonia ligase(ADP-forming) | ATP + NH3 + UTP ⇌ ADP + Phosphate + CTP + 2 H+ | cytosol | 6.3.4.2 | peg.3722 | -
2',3'-Cyclic UMP 3'-nucleotidohydrolase | H2O + 2',3'-Cyclic UMP → 3'-UMP | cytosol | 3.1.4.16 | peg.784 | -
ATP:nucleoside-diphosphate phosphatransferase | ATP + IDP ⇌ ADP + ITP | cytosol | 2.7.4.6 | peg.2277 | -
2'-Deoxycytidine 5'-monophosphate phosphohydrolase | H2O + dCMP → Phosphate + H+ + Deoxycytidine | cytosol | 3.1.3.5 | (peg.3243) or (peg.784) | -
Deoxycytidine aminohydrolase | H2O + H+ + Deoxycytidine → NH3 + Deoxyuridine | cytosol | 3.5.4.5 | peg.2533 | -
ATP:deoxyuridine 5'-phosphotransferase | ATP + Deoxyuridine ⇌ ADP + dUMP | cytosol | 2.7.1.21 | peg.3713 | -
5,10-Methylenetetrahydrofolate:dUMP C-methyltransferase | 5-10-Methylenetetrahydrofolate + dUMP → dTMP + Dihydrofolate | cytosol | 2.1.1.45 | (peg.1772) or (peg.2188) | -
ATP:dTMP phosphotransferase | ATP + dTMP ⇌ ADP + dTDP | cytosol | 2.7.4.9 | peg.28 | -
ATP:nucleoside-diphosphate phosphatransferase | ATP + dTDP ⇌ ADP + TTP | cytosol | 2.7.4.6 | peg.2277 | -
ATP:thymidine 5'-phosphotransferase | ATP + Thymidine ⇌ ADP + dTMP | cytosol | 2.7.1.21 | peg.3713 | -
Thymidylate 5'-phosphohydrolase | H2O + dTMP → Phosphate + H+ + Thymidine | cytosol | 3.1.3.5 | (peg.3243) or (peg.784) | -
deoxyuridine:orthophosphate 2-deoxy-D-ribosyltransferase | Phosphate + H+ + Deoxyuridine ⇌ Uracil + deoxyribose-1-phosphate | cytosol | 2.4.2.1 | (peg.1967) or (peg.2354) or (peg.3945) | -
UMP:pyrophosphate phosphoribosyltransferase | Uracil + PRPP → PPi + UMP | cytosol | 2.4.2.9 | peg.1549 | -
Uridine 5'-monophosphate phosphohydrolase | H2O + UMP → Phosphate + H+ + Uridine | cytosol | 3.1.3.5 | (peg.3243) or (peg.784) | -
ATP:nucleoside-diphosphate phosphatransferase | ATP + dUDP ⇌ ADP + dUTP | cytosol | 2.7.4.6 | peg.2277 | -
2',3'-Cyclic CMP 3'-nucleotidohydrolase | H2O + 2',3'-Cyclic CMP → 3'-CMP | cytosol | 3.1.4.16 | peg.784 | -
ATP:nucleoside-diphosphate phosphatransferase | ATP + UDP ⇌ ADP + UTP | cytosol | 2.7.4.6 | peg.2277 | -
UTP:ammonia ligase(ADP-forming) | H2O + ATP + L-Glutamine + UTP → ADP + Phosphate + L-Glutamate + CTP + 2 H+ | cytosol | 6.3.4.2 | peg.3722 | -
TRDR | NADPH + H+ + trdox ⇌ NADP + trdrd | cytosol | 1.8.1.9 | peg.3217 and peg.3485 | -
ATP:CMP phosphotransferase | ATP + dCMP ⇌ ADP + dCDP | cytosol | 2.7.4.14, 2.7.4.25 | peg.2293 | -
ATP:nucleoside-diphosphate phosphatransferase | ATP + dCDP ⇌ ADP + dCTP | cytosol | 2.7.4.6 | peg.2277 | -
Cytidine-5'-monophosphate phosphohydrolase | H2O + CMP → Phosphate + H+ + Cytidine | cytosol | 3.1.3.5 | (peg.3243) or (peg.784) | -
Cytidine:orthophosphate alpha-D-ribosyltransferase | Phosphate + H+ + Cytidine ⇌ Cytosine + Ribose 1-phosphate | cytosol | 2.4.2.2 | peg.3945 | -
Cytidine aminohydrolase | H2O + H+ + Cytidine → NH3 + Uridine | cytosol | 3.5.4.5 | peg.2533 | -

Genes: peg.3243, peg.784, peg.28, peg.2293, peg.2277, peg.1772, peg.2188, peg.2533, peg.3713, peg.3945, peg.3217, peg.3485, peg.3722, peg.1549, peg.1967, peg.2354